Geobacter metallireducens GS-15 (matthiaskoenig/cy3sbml): Aromatic Compound degradation
Organism: Geobacter metallireducens GS-15
26 reactions.
The model file names no subsystems; reactions are grouped by the subsystem or pathway that their identifiers have in BiGG, VMH, KEGG or MetaCyc, so a group may be only a fragment of its pathway.

1. Benzyl alcohol dehydrogenase (BZALDH), EC 1.1.1.1, 1.1.1.21, 1.1.1.90
   Benzyl alcohol + NAD+ <=> Benzaldehyde + H+ + NADH  (cytosol)

2. Benzaldehyde dehydrogenase (BZDH), EC 1.2.1.28, 1.2.1.29
   H2O + Benzaldehyde + NAD+ <=> 2 H+ + Benzoate + NADH  (cytosol)

3. benzoate CoA ligase (BCOALIG), EC 6.2.1.25
   ATP + 4 H+ + Benzoate + CoA => Diphosphate + Benzoyl-CoA + AMP  (cytosol)

4. benzoylCoA reductase (Ech associated, periplasm) 6 protons (BCR6pp)
   ferredoxin (reduced form 4:2) [cytosol] + 6 H+ [periplasm] + Benzoyl-CoA [cytosol] <=> Cyclohexa-1,5-dienecarbonyl-CoA [cytosol] + 4 H+ [cytosol] + ferredoxin (oxidized form 4:2) [cytosol]

5. Cyclohexa-1,5-dienecarbonyl-CoA hydro-lyase (CHDCCH), EC 4.2.1.100
   H2O + Cyclohexa-1,5-dienecarbonyl-CoA <=> 6-Hydroxycyclohex-1-ene-1-carboxyl-CoA  (cytosol)

6. 6-hydroxycyclohex-1-ene-1-carbonyl CoA dehydrogenase (HOCCD), EC 1.1.1.368
   NAD+ + 6-Hydroxycyclohex-1-ene-1-carboxyl-CoA <=> 6-oxocyclohex-1-ene-1-carboxyl-CoA + 5 H+ + NADH  (cytosol)

7. 6-oxo-cyclohex-1-ene-carbonyl-CoA hydrolase (OCHCCH), EC 3.7.1.21
   2 H2O + 6-oxocyclohex-1-ene-1-carboxyl-CoA + 4 H+ <=> 3-Hydroxypimelyl-CoA  (cytosol)

8. 3-hydroxypimeloyl-CoA dehydrogenase (3HOPCD), EC 1.1.1.259, 1.1.1.35
   3-Hydroxypimelyl-CoA + NAD+ <=> H+ + NADH + 3-Oxopimeloyl-CoA  (cytosol)

9. oxopimelylcoa:glutarylcoa acyltransferase (OGCOAAT), EC 2.3.1, 2.3.1.16
   3-Oxopimeloyl-CoA + CoA <=> Acetyl-CoA + Glutaryl-CoA + 5 H+  (cytosol)

10. benzoylsuccinyl-CoA thiolase (BSCT)
   O-Succinylbenzoyl-CoA + 4 H+ + CoA <=> Succinyl-CoA + Benzoyl-CoA  (cytosol)

11. succinyl:benzoate CoA transferase (SUCBZT1)
   4 H+ + Benzoate + Succinyl-CoA <=> Succinate + Benzoyl-CoA  (cytosol)

12. benzylsuccinate CoA-transferase (BZSCT), EC 2.8.3.15
   Benzylsuccinate + Succinyl-CoA <=> Succinate + Benzylsuccinyl-CoA  (cytosol)

13. benzylsuccinyl-CoA dehydrogenase (BZSCD)
   Benzylsuccinyl-CoA + FAD <=> FADH2 + E-Phenylitaconyl-CoA  (cytosol)

14. phenylitaconyl-CoA hydratase (PICH), EC 4.2.1.-
   H2O + E-Phenylitaconyl-CoA <=> (Hydroxymethylphenyl)succinyl-CoA  (cytosol)

15. 2-[hydroxy(phenyl)methyl]-succinyl-CoA dehydrogenase (HMPSCD)
   (Hydroxymethylphenyl)succinyl-CoA + NAD+ <=> O-Succinylbenzoyl-CoA + H+ + NADH  (cytosol)

16. succinyl:4-hydroxybenzoate CoA transferase (SUCBZT2)
   4-Hydroxybenzoate + Succinyl-CoA <=> M 4 hydroxybenoyl CoA - + Succinate  (cytosol)

17. 4-hydroxybenzoylCoA reducatse (4HBZR)
   ferredoxin (reduced form 4:2) + M 4 hydroxybenoyl CoA - + 6 H+ => H2O + ferredoxin (oxidized form 4:2) + Benzoyl-CoA  (cytosol)

18. benzylsuccinate synthase (BZSS), EC 4.1.99.11
   Fumarate + Toluene <=> Benzylsuccinate  (cytosol)

19. p-cresol transport vis diffusion (extra-organism to periplasm) (CREStex)
   p-Cresol [periplasm] <=> p-Cresol [extracellular]

20. p-cresol methylhydroxylase (membrane bound, enzyme) (PCMEH2pp)
   p-Cresol + H2O + 2 Periplasmic cytochromes c type oxidized => 2 H+ + 4-Hydroxy-benzyl alcohol + 2 Periplasmic cytochromes c type - reduced  (periplasm)

21. p-cresol methylhydroxylase / 4-hydroxybenzyl alcohol dehydrogenase(membrane bound, enzyme) (PCMEH3pp)
   Menaquinone 8 [cytosol] + 4-Hydroxy-benzyl alcohol [periplasm] => 4-Hydroxybenzaldehyde [periplasm] + Menaquinol 8 [cytosol]

22. VNDH - 2 (VNDH_2), EC 1.2.1.28, 1.2.1.64
   H2O + 4-Hydroxybenzaldehyde + NAD+ <=> 2 H+ + NADH + 4-Hydroxybenzoate  (cytosol)

23. 4-hydroxybenzoate--coenzyme A ligase (BCOALIG2), EC 6.2.1.27
   ATP + 4-Hydroxybenzoate + CoA => Diphosphate + M 4 hydroxybenoyl CoA - + AMP  (cytosol)

24. phenylphosphate carboxylase (PHEPC), EC 6.4.1.-
   H2O + CO2 + Phenylphosphate <=> Phosphate + H+ + 4-Hydroxybenzoate  (cytosol)

25. phenol transport via diffusion (extra-organism to periplasm) (PHENOLtex)
   Phenol [periplasm] <=> Phenol [extracellular]

26. Phenylphosphate synthase (PHEPS), EC 2.7.9.-
   H2O + ATP + Phenol <=> Phosphate + 2 H+ + Phenylphosphate + AMP  (cytosol)